Cardiolipin Biosynthesis CL(a-13:0/i-13:0/i-14:0/18:2(9Z,11Z))[rac] (PW448337)

Organism: Mus musculus
Category: Metabolic
Propagated by homology from PW387119

Reactions among these elements:
1. Dihydroxyacetone phosphate + NADH => Glycerol 3-phosphate + NAD; catalysed by Glycerol-3-phosphate dehydrogenase [NAD(+)], cytoplasmic (Gpd1)
2. Anteisotridecanoyl-CoA + Glycerol 3-phosphate => Coenzyme A + LysoPA(a-13:0/0:0); catalysed by Glycerol-3-phosphate acyltransferase
3. LysoPA(a-13:0/0:0) + Isotridecanoyl-CoA => PA(a-13:0/i-13:0) + Coenzyme A; catalysed by 1-Acyl-sn-glycerol-3-phosphate acyltransferase epsilon
4. Cytidine triphosphate + PA(a-13:0/i-13:0) => Pyrophosphate + CDP-DG(a-13:0/i-13:0); catalysed by Phosphatidate cytidylyltransferase 2
5. CDP-DG(a-13:0/i-13:0) + Glycerol 3-phosphate => PGP(a-13:0/i-13:0) + Cytidine monophosphate; catalysed by CDP-diacylglycerol--glycerol-3-phosphate 3-phosphatidyltransferase, mitochondrial

Proteins:
Glycerol-3-phosphate dehydrogenase [NAD(+)], cytoplasmic (Gpd1, P13707); Glycerol-3-phosphate dehydrogenase [NAD(+)], cytoplasmic (Gpd1, Q5DTS5); 1-Acyl-sn-glycerol-3-phosphate acyltransferase epsilon (Agpat5, Q9D1E8); 1-acyl-sn-glycerol-3-phosphate acyltransferase epsilon (Agpat5, Q8CGN6); Phosphatidate cytidylyltransferase 2 (Cds2, Q99L43); Phosphatidate cytidylyltransferase 2 (Cds2, Q6NSU1); CDP-diacylglycerol--glycerol-3-phosphate 3-phosphatidyltransferase, mitochondrial (Pgs1, Q8BHF7); CDP-diacylglycerol--glycerol-3-phosphate 3-phosphatidyltransferase, mitochondrial (Pgs1, Q8R4R7); Phosphatidylglycerophosphatase and protein-tyrosine phosphatase 1 (Ptpmt1, Q66GT5); Phosphatidylglycerophosphatase and protein-tyrosine phosphatase 1 (Ptpmt1, Q9D622); Glycerol-3-phosphate acyltransferase; Cardiolipin synthase

Genes in the diagram:
Gpam, Crls1

Metabolites:
Anteisotridecanoyl-CoA; CDP-DG(a-13:0/i-13:0); CDP-DG(i-14:0/18:2(9Z,11Z)); Coenzyme A; Cytidine monophosphate; Cytidine triphosphate; Dihydroxyacetone phosphate; Glycerol 3-phosphate; Hydrogen Ion; Isotridecanoyl-CoA; LysoPA(a-13:0/0:0); NAD; NADH; PA(a-13:0/i-13:0); PG(16:0/16:0); PGP(a-13:0/i-13:0); Phosphate; Pyrophosphate; Water

Summary:
Cardiolipin (CL) is an important component of the inner mitochondrial membrane where it constitutes about 20% of the total lipid composition. It is essential for the optimal function of numerous enzymes that are involved in mitochondrial energy metabolism (Wikipedia). Cardiolipin biosynthesis occurs mainly in the mitochondria, but there also exists an alternative synthesis route for CDP-diacylglycerol that takes place in the endoplasmic reticulum. This second route may supplement this pathway. All membrane-localized enzymes are coloured dark green in the image. First, dihydroxyacetone phosphate (or glycerone phosphate) from glycolysis is used by the cytosolic enzyme glycerol-3-phosphate dehydrogenase [NAD(+)] to synthesize sn-glycerol 3-phosphate. Second, the mitochondrial outer membrane enzyme glycerol-3-phosphate acyltransferase esterifies an acyl-group to the sn-1 position of sn-glycerol 3-phosphate to form 1-acyl-sn-glycerol 3-phosphate (lysophosphatidic acid or LPA). Third, the enzyme 1-acyl-sn-glycerol-3-phosphate acyltransferase converts LPA into phosphatidic acid (PA or 1,2-diacyl-sn-glycerol 3-phosphate) by esterifying an acyl-group to the sn-2 position of the glycerol backbone. PA is then transferred to the inner mitochondrial membrane to continue cardiolipin synthesis. Fourth, magnesium-dependent phosphatidate cytidylyltransferase catalyzes the conversion of PA into CDP-diacylglycerol. Fifth, CDP-diacylglycerol--glycerol-3-phosphate 3-phosphatidyltransferase synthesizes phosphatidylglycerophosphate (PGP). Sixth, phosphatidylglycerophosphatase and protein-tyrosine phosphatase dephosphorylates PGP to form phosphatidylglycerol (PG). Last, cardiolipin synthase catalyzes the synthesis of cardiolipin by transferring a phosphatidyl group from a second CDP-diacylglycerol to PG. It requires a divalent metal cation cofactor.